Organism: Bos taurus
Category: Metabolite Pathway / Metabolic
Propagated by homology from SMP0035655

Description
A triglyceride (TG, triacylglycerol, TAG, or triacylglyceride) is an ester derived from glycerol and three fatty acids. Triglycerides are the main constituents of body fat in humans and other animals, as well as vegetable fat. They are also present in the blood to enable the bidirectional transference of adipose fat and blood glucose from the liver, and are a major component of human skin oils (Wikipedia). De novo biosynthesis of triglycerides is also known as the phosphatidic acid pathway, and it is mainly associated with the liver and adipose tissue. All membrane-localized enzymes are coloured dark green in the image. First, dihydroxyacetone phosphate (or glycerone phosphate) from glycolysis is used by the cytosolic enzyme glycerol-3-phosphate dehydrogenase [NAD(+)] to synthesize sn-glycerol 3-phosphate. Second, the mitochondrial outer membrane enzyme glycerol-3-phosphate acyltransferase esterifies an acyl-group to the sn-1 position of sn-glycerol 3-phosphate to form 1-acyl-sn-glycerol 3-phosphate (lysophosphatidic acid or LPA). The next three steps are localized to the endoplasmic reticulum membrane. The enzyme 1-acyl-sn-glycerol-3-phosphate acyltransferase converts LPA into phosphatidic acid (1,2-diacyl-sn-glycerol 3-phosphate) by esterifying an acyl-group to the sn-2 position of the glycerol backbone. Next, magnesium-dependent phosphatidate phosphatase catalyzes the conversion of phosphatidic acid into diacylglycerol. Last, the enzyme diacylglycerol O-acyltransferase synthesizes triacylglycerol from diacylglycerol and a fatty acyl-CoA.

Reactions
1. NADH + Dihydroxyacetone phosphate + Hydrogen Ion => NAD + Glycerol 3-phosphate; catalysed by Glycerol-3-phosphate dehydrogenase [NAD(+)], cytoplasmic (GPD1)
2. Heneicosanoyl-CoA + Glycerol 3-phosphate => Coenzyme A + LPA(21:0/0:0); catalysed by Dihydroxyacetone phosphate acyltransferase (GNPAT)
3. Transport: LPA(21:0/0:0) [Mitochondrial Outer Membrane] => LPA(21:0/0:0) [Endoplasmic Reticulum Membrane]
4. LPA(21:0/0:0) + Anteisopentacosanoyl-CoA => Coenzyme A + PA(21:0/a-25:0); catalysed by 1-acyl-sn-glycerol-3-phosphate acyltransferase alpha (AGPAT1)
5. Water + PA(21:0/a-25:0) => DG(21:0/a-25:0/0:0) + Phosphate; catalysed by Lipin 1 (LPIN1)
6. Isohexadecanoyl-CoA + DG(21:0/a-25:0/0:0) => Coenzyme A + TG(21:0/a-25:0/i-16:0); catalysed by Diacylglycerol O-acyltransferase 1 (DGAT1)

Linked pathways
Glycolysis via Dihydroxyacetone phosphate

Proteins
Glycerol-3-phosphate dehydrogenase [NAD(+)], cytoplasmic (GPD1, Q5EA88); Dihydroxyacetone phosphate acyltransferase (GNPAT, A4IF87); Lipin 1 (LPIN1, E1BPE8); Diacylglycerol O-acyltransferase 1 (DGAT1, Q8MK44); 1-acyl-sn-glycerol-3-phosphate acyltransferase alpha (AGPAT1, Q95JH2)

Metabolites
Anteisopentacosanoyl-CoA; Coenzyme A; DG(21:0/a-25:0/0:0); Dihydroxyacetone phosphate; Glycerol 3-phosphate; Heneicosanoyl-CoA; Hydrogen Ion; Isohexadecanoyl-CoA; LPA(21:0/0:0); NAD; NADH; PA(21:0/a-25:0); Phosphate; TG(21:0/a-25:0/i-16:0); Water

References
PMID 8944226, PMID 16305752, PMID 11860120, PMID 19393038, PMID 11827942, PMID 12077321

Pathway: De Novo Triacylglycerol Biosynthesis TG(21:0/a-25:0/i-16:0) (SMP0109674, PW110717)